# De Novo Triacylglycerol Biosynthesis TG(14:0/22:6(4Z,7Z,10Z,13Z,16Z,19Z)/18:1(11Z)) (SMP0151402)

Organism: Bos taurus
Category: Metabolite Pathway / Metabolic
Propagated by homology from SMP0016905

## Reactions among these elements
1. Dihydroxyacetone phosphate + NADH => Glycerol 3-phosphate + NAD; enzyme: Glycerol-3-phosphate dehydrogenase [NAD(+)], cytoplasmic (GPD1)
2. Tetradecanoyl-CoA  + Glycerol 3-phosphate => Coenzyme A + LysoPA(14:0/0:0); enzyme: Glycerol-3-phosphate acyltransferase (GNPAT), glycerol-3-phosphate acyltransferase
3. LysoPA(14:0/0:0) + Docosahexaenoyl-CoA => Coenzyme A + PA(14:0/22:6(4Z,7Z,10Z,13Z,16Z,19Z)); enzyme: 1-Acyl-sn-glycerol-3-phosphate acyltransferase (AGPAT1)
4. PA(14:0/22:6(4Z,7Z,10Z,13Z,16Z,19Z)) + Water => DG(14:0/22:6(4Z,7Z,10Z,13Z,16Z,19Z)/0:0) + Phosphate; enzyme: Phosphatidate phosphatase
5. DG(14:0/22:6(4Z,7Z,10Z,13Z,16Z,19Z)/0:0) + cis-Vaccenoyl-CoA => TG(14:0/22:6(4Z,7Z,10Z,13Z,16Z,19Z)/18:1(11Z)) + Coenzyme A; enzyme: Diacylglycerol O-acyltransferase

## Proteins
Glycerol-3-phosphate dehydrogenase [NAD(+)], cytoplasmic (GPD1, Q5EA88)

## Metabolites
cis-Vaccenoyl-CoA; Coenzyme A; DG(14:0/22:6(4Z,7Z,10Z,13Z,16Z,19Z)/0:0); Dihydroxyacetone phosphate; Docosahexaenoyl-CoA; Glycerol 3-phosphate; Hydrogen Ion; LysoPA(14:0/0:0); NAD; NADH; PA(14:0/22:6(4Z,7Z,10Z,13Z,16Z,19Z)); Phosphate; Tetradecanoyl-CoA ; TG(14:0/22:6(4Z,7Z,10Z,13Z,16Z,19Z)/18:1(11Z)); Water

## Description
A triglyceride (TG, triacylglycerol, TAG, or triacylglyceride) is an ester derived from glycerol and three fatty acids. Triglycerides are the main constituents of body fat in humans and other animals, as well as vegetable fat. They are also present in the blood to enable the bidirectional transference of adipose fat and blood glucose from the liver, and are a major component of human skin oils. (Wikipedia) De novo biosynthesis of triglycerides is also known as the phosphatidic acid pathway, and it is mainly associated with the liver and adipose tissue. All membrane-localized enzymes are coloured dark green in the image. First, dihydroxyacetone phosphate (or glycerone phosphate) from glycolysis is used by the cytosolic enzyme glycerol-3-phosphate dehydrogenase [NAD(+)] to synthesize sn-glycerol 3-phosphate. Second, the mitochondrial outer membrane enzyme glycerol-3-phosphate acyltransferase esterifies an acyl-group to the sn-1 position of sn-glycerol 3-phosphate to form 1-acyl-sn-glycerol 3-phosphate (lysophosphatidic acid or LPA). The next three steps are localized to the endoplasmic reticulum membrane. The enzyme 1-acyl-sn-glycerol-3-phosphate acyltransferase converts LPA into phosphatidic acid (1,2-diacyl-sn-glycerol 3-phosphate) by esterifying an acyl-group to the sn-2 position of the glycerol backbone. Next, magnesium-dependent phosphatidate phosphatase catalyzes the conversion of phosphatidic acid into diacylglycerol. Last, the enzyme diacylglycerol O-acyltransferase synthesizes triacylglycerol from diacylglycerol and a fatty acyl-CoA.

## References
PMID 16305752, PMID 16276094, PMID 11860120, PMID 19393038, PMID 11827942, PMID 12077321